Transport, Outer Membrane in an organism or community that the file does not name
Subsystem of ECOR38_model (tsuruubi/ECORMA), a genome-scale metabolic model of an organism or community that the file does not name. It holds 50 reactions and 39 genes.
The model file names no subsystems; reactions are grouped by the subsystem or pathway that their identifiers have in BiGG, VMH, KEGG or MetaCyc, so a group may be only a fragment of its pathway.

1. 1,4-alpha-D-glucan transport via diffusion (extracellular to periplasm) irreversible, EC 2.4.1.161
   1,4-alpha-D-glucan [extracellular space] => 1,4-alpha-D-glucan [periplasm]
   Genes: ECOR38_cds_1717

2. 3-methylbutanoic acid transport via diffusion (extracellular to periplasm)
   3-Methylbutanoic acid [extracellular space] <=> 3-Methylbutanoic acid [periplasm]
   Genes: ECOR38_cds_2703 or ECOR38_cds_3786

3. P-aminobenzoyl glutamate transport via diffusion (extracellular to periplasm)
   4-aminobenzoyl-glutamate [extracellular space] <=> 4-aminobenzoyl-glutamate [periplasm]
   Genes: ECOR38_cds_0630 or ECOR38_cds_1663 or ECOR38_cds_1979 or ECOR38_cds_2391

4. 4-Hydroxybenzoate transport (extracellular)
   4-Hydroxybenzoate [extracellular space] <=> 4-Hydroxybenzoate [periplasm]
   Genes: ECOR38_cds_2703 or ECOR38_cds_3786

5. N-acetylneuraminate transport via diffusion (extracellular to periplasm)
   N-Acetylneuraminate [extracellular space] <=> N-Acetylneuraminate [periplasm]
   Genes: ECOR38_cds_0011 or ECOR38_cds_0630 or ECOR38_cds_1663 or ECOR38_cds_1934 or ECOR38_cds_3482

6. Adenosine transport via diffusion (extracellular to periplasm)
   Adenosine [extracellular space] <=> Adenosine [periplasm]
   Genes: ECOR38_cds_2092 or ECOR38_cds_3560

7. Ai2 transport, outer membrane
   (2R,4S)-2-methyl-2,3,3,4-tetrahydroxytetrahydrofuran [extracellular space] <=> (2R,4S)-2-methyl-2,3,3,4-tetrahydroxytetrahydrofuran [periplasm]
   Genes: ECOR38_cds_0630 or ECOR38_cds_1663 or ECOR38_cds_1979 or ECOR38_cds_2391

8. Arsenate transporter (extracellular to periplasm)
   Arsenate [extracellular space] <=> Arsenate [periplasm]
   Genes: ECOR38_cds_2703 or ECOR38_cds_3786

9. Benzoate transport via diffusion (extracellular to periplasm)
   Benzoate [extracellular space] <=> Benzoate [periplasm]
   Genes: ECOR38_cds_2703 or ECOR38_cds_3786

10. Chloramphenicol transport via TolC system
   Chloramphenicol [periplasm] + H+ [periplasm] => Chloramphenicol [extracellular space] + H+ [cytosol]
   Genes: (ECOR38_cds_1124 and ECOR38_cds_1125 and ECOR38_cds_1126) or (ECOR38_cds_1545 and ECOR38_cds_2652 and ECOR38_cds_2653) or (ECOR38_cds_1545 and ECOR38_cds_2653 and ECOR38_cds_2900) or (ECOR38_cds_2447 and ECOR38_cds_3241 and ECOR38_cds_3243)

11. Cupper transport via ton system  extracellular
   Copper [extracellular space] + H+ [periplasm] => Copper [periplasm] + H+ [cytosol]
   Genes: ECOR38_cds_0657 and ECOR38_cds_0658 and ECOR38_cds_4693

12. Deoxyadenosine transport via diffusion (extracellular to periplasm)
   Deoxyadenosine [extracellular space] <=> Deoxyadenosine [periplasm]
   Genes: ECOR38_cds_2092 or ECOR38_cds_3560

13. Deoxycytidine transport via diffusion (extracellular to periplasm)
   Deoxycytidine [extracellular space] <=> Deoxycytidine [periplasm]
   Genes: ECOR38_cds_2092 or ECOR38_cds_3560

14. Fatty acid (dodecanoate) transport via facilitated irreversible diffusion (extracellular to periplasm)
   Dodecanoate (n-C12:0) [extracellular space] => Dodecanoate (n-C12:0) [periplasm]
   Genes: ECOR38_cds_2591

15. Doxorubicin transport via TolC system
   Doxorubicin [periplasm] + H+ [periplasm] => Doxorubicin [extracellular space] + H+ [cytosol]
   Genes: (ECOR38_cds_1545 and ECOR38_cds_2652 and ECOR38_cds_2653) or (ECOR38_cds_1545 and ECOR38_cds_2653 and ECOR38_cds_2900)

16. Deoxyuridine transport via diffusion (extracellular to periplasm)
   Deoxyuridine [extracellular space] <=> Deoxyuridine [periplasm]
   Genes: ECOR38_cds_2092 or ECOR38_cds_3560

17. FAD transport, outer membrane
   FAD [periplasm] <=> FAD [extracellular space]
   Genes: ECOR38_cds_0630 or ECOR38_cds_1663 or ECOR38_cds_1979 or ECOR38_cds_2391

18. Ferric-dicitrate transport via ton system (extracellular)
   Fe(III)dicitrate [extracellular space] + H+ [periplasm] => Fe(III)dicitrate [periplasm] + H+ [cytosol]
   Genes: ECOR38_cds_0658 or (ECOR38_cds_0657 and ECOR38_cds_0658 and ECOR38_cds_3250 and ECOR38_cds_4693) or (ECOR38_cds_1515 and ECOR38_cds_1516 and ECOR38_cds_4488 and ECOR38_cds_4862)

19. Ferric 2,3-dihydroxybenzoylserine transport via ton system (extracellular)
   Ferric 2,3-dihydroxybenzoylserine [extracellular space] + H+ [periplasm] => Ferric 2,3-dihydroxybenzoylserine [periplasm] + H+ [cytosol]
   Genes: ECOR38_cds_0658 or (ECOR38_cds_0658 and ECOR38_cds_3319 and ECOR38_cds_5043) or (ECOR38_cds_0658 and ECOR38_cds_4622 and ECOR38_cds_5043) or (ECOR38_cds_1515 and ECOR38_cds_1516 and ECOR38_cds_4488) or (ECOR38_cds_0658 and ECOR38_cds_1515 and ECOR38_cds_3495 and ECOR38_cds_4622) or (ECOR38_cds_1515 and ECOR38_cds_1516 and ECOR38_cds_2244 and ECOR38_cds_4488) or (ECOR38_cds_1515 and ECOR38_cds_1516 and ECOR38_cds_4488 and ECOR38_cds_4622)

20. Fe-enterobactin transport via ton system (extracellular)
   Fe-enterobactin [extracellular space] + H+ [periplasm] => Fe-enterobactin [periplasm] + H+ [cytosol]
   Genes: ECOR38_cds_0658 or (ECOR38_cds_0658 and ECOR38_cds_5043) or (ECOR38_cds_0657 and ECOR38_cds_0658 and ECOR38_cds_4693) or (ECOR38_cds_0658 and ECOR38_cds_1515 and ECOR38_cds_3319 and ECOR38_cds_3495) or (ECOR38_cds_0815 and ECOR38_cds_1515 and ECOR38_cds_1516 and ECOR38_cds_4488)

21. Ferroxamine transport via ton system (extracellular)
   Generic ferrioxamine-Fe-III [extracellular space] + H+ [periplasm] => Generic ferrioxamine-Fe-III [periplasm] + H+ [cytosol]
   Genes: ECOR38_cds_0658 or (ECOR38_cds_0658 and ECOR38_cds_5043) or (ECOR38_cds_0657 and ECOR38_cds_0658 and ECOR38_cds_4693) or (ECOR38_cds_0658 and ECOR38_cds_1515 and ECOR38_cds_3319 and ECOR38_cds_3495) or (ECOR38_cds_1515 and ECOR38_cds_1516 and ECOR38_cds_3094 and ECOR38_cds_4488) or (ECOR38_cds_1515 and ECOR38_cds_1516 and ECOR38_cds_3319 and ECOR38_cds_4488)

22. FMN transport, outer membrane
   FMN C17H19N4O9P [periplasm] <=> FMN C17H19N4O9P [extracellular space]
   Genes: ECOR38_cds_0630 or ECOR38_cds_1663 or ECOR38_cds_1979 or ECOR38_cds_2391

23. Fusidic acid transport via TolC system
   Fusidic acid [periplasm] + H+ [periplasm] => Fusidic acid [extracellular space] + H+ [cytosol]
   Genes: (ECOR38_cds_1545 and ECOR38_cds_2652 and ECOR38_cds_2653) or (ECOR38_cds_1545 and ECOR38_cds_2653 and ECOR38_cds_2900)

24. Guanine transport via diffusion (extracellular to periplasm)
   Guanine [extracellular space] <=> Guanine [periplasm]
   Genes: ECOR38_cds_2092 or ECOR38_cds_2703 or ECOR38_cds_3560 or ECOR38_cds_3786

25. Hexadecanoate transport via facilitated irreversible diffusion (extracellular to periplasm)
   Hexadecanoate (n-C16:0) [extracellular space] => Hexadecanoate (n-C16:0) [periplasm]
   Genes: ECOR38_cds_2591

26. Hexadecenoate transport via facilitated irreversible diffusion (extracellular to periplasm)
   Hexadecenoate (n-C16:1) [extracellular space] => Hexadecenoate (n-C16:1) [periplasm]
   Genes: ECOR38_cds_2591

27. Inosine transport via diffusion (extracellular to periplasm)
   Inosine [extracellular space] <=> Inosine [periplasm]
   Genes: ECOR38_cds_2092 or ECOR38_cds_3560

28. Maltohexaose transport via diffusion (extracellular to periplasm) irreversible
   Maltohexaose [extracellular space] => Maltohexaose [periplasm]
   Genes: ECOR38_cds_1717

29. MaltopentaoseMaltotriose transport via diffusion (extracellular to periplasm) irreversible
   Maltopentaose [extracellular space] => Maltopentaose [periplasm]
   Genes: ECOR38_cds_1717

30. Maltotriose transport via diffusion (extracellular to periplasm) irreversible
   Maltotriose [extracellular space] => Maltotriose [periplasm]
   Genes: ECOR38_cds_1717

31. MaltotetraoseMaltotriose transport via diffusion (extracellular to periplasm) irreversible
   Maltotetraose [extracellular space] => Maltotetraose [periplasm]
   Genes: ECOR38_cds_1717

32. MaltoseMaltotriose transport via diffusion (extracellular to periplasm) irreversible
   Maltose [extracellular space] => Maltose [periplasm]
   Genes: ECOR38_cds_1717

33. 1-O-methyl-Beta-D-glucuronate via diffusion (extracellular)
   1-O-methyl-Beta-D-glucuronate [extracellular space] <=> 1-O-methyl-Beta-D-glucuronate [periplasm]
   Genes: ECOR38_cds_0630 or ECOR38_cds_1663 or ECOR38_cds_1979 or ECOR38_cds_2391

34. Octadecanoate transport via facilitated irreversible diffusion (extracellular to periplasm)
   Octadecanoate (n-C18:0) [extracellular space] => Octadecanoate (n-C18:0) [periplasm]
   Genes: ECOR38_cds_2591

35. Octadecenoate (n-C18:1) transport via facilitated irreversible diffusion (extracellular to periplasm)
   Octadecenoate (n-C18:1) [extracellular space] => Octadecenoate (n-C18:1) [periplasm]
   Genes: ECOR38_cds_2591

36. Oxalate:Formate antiporter (extracellular to periplasm)
   Oxalate [extracellular space] <=> Oxalate [periplasm]
   Genes: ECOR38_cds_2703 or ECOR38_cds_3786

37. Heme ton dependend transport system  extracellular to periplasm
   H+ [periplasm] + Protoheme [extracellular space] => H+ [cytosol] + Protoheme [periplasm]
   Genes: ECOR38_cds_0657 and ECOR38_cds_0658 and ECOR38_cds_3841 and ECOR38_cds_4693

38. Salmochelin S4 Fe III transport via ton system extracellular
   H+ [periplasm] + Salmochelin-S4-Fe-III [extracellular space] => H+ [cytosol] + Salmochelin-S4-Fe-III [periplasm]
   Genes: (ECOR38_cds_0658 and ECOR38_cds_1515 and ECOR38_cds_3495) or (ECOR38_cds_1515 and ECOR38_cds_1516 and ECOR38_cds_4488) or (ECOR38_cds_0658 and ECOR38_cds_1515 and ECOR38_cds_3319 and ECOR38_cds_3495) or (ECOR38_cds_0658 and ECOR38_cds_1515 and ECOR38_cds_3495 and ECOR38_cds_4622) or (ECOR38_cds_0815 and ECOR38_cds_1515 and ECOR38_cds_1516 and ECOR38_cds_4488) or (ECOR38_cds_1515 and ECOR38_cds_1516 and ECOR38_cds_4488 and ECOR38_cds_4622)

39. Siroheme ton dependend transport system  extracellular to periplasm
   H+ [periplasm] + Siroheme [extracellular space] => H+ [cytosol] + Siroheme [periplasm]
   Genes: ECOR38_cds_0657 and ECOR38_cds_0658 and ECOR38_cds_3841 and ECOR38_cds_4693

40. Toluene  outer membrane porin transport
   Toluene [extracellular space] <=> Toluene [periplasm]
   Genes: ECOR38_cds_2703 or ECOR38_cds_3786

41. Tetradecanoate transport via facilitated irreversible diffusion (extracellular to periplasm)
   Tetradecanoate (n-C14:0) [extracellular space] => Tetradecanoate (n-C14:0) [periplasm]
   Genes: ECOR38_cds_2591

42. Tetradecenoate transport via facilitated irreversible diffusion (extracellular to periplasm)
   Tetradecenoate (n-C14:1) [extracellular space] => Tetradecenoate (n-C14:1) [periplasm]
   Genes: ECOR38_cds_2591

43. Tetracycline transport via TolC system
   H+ [periplasm] + Tetracycline [periplasm] => H+ [cytosol] + Tetracycline [extracellular space]
   Genes: (ECOR38_cds_1124 and ECOR38_cds_1125 and ECOR38_cds_1126) or (ECOR38_cds_1545 and ECOR38_cds_2652 and ECOR38_cds_2653) or (ECOR38_cds_1545 and ECOR38_cds_2653 and ECOR38_cds_2900) or (ECOR38_cds_2447 and ECOR38_cds_3241 and ECOR38_cds_3243)

44. Uridine transport via diffusion (extracellular to periplasm)
   Uridine [extracellular space] <=> Uridine [periplasm]
   Genes: ECOR38_cds_2092 or ECOR38_cds_3560

45. Novobiocin transport via diffusion (extracellular to periplasm)
   Novobiocin [extracellular space] <=> Novobiocin [periplasm]
   Genes: none (spontaneous)

46. Novobiocin transport via TolC system
   H+ [periplasm] + Novobiocin [periplasm] => H+ [cytosol] + Novobiocin [extracellular space]
   Genes: (ECOR38_cds_1545 and ECOR38_cds_2652 and ECOR38_cds_2653) or (ECOR38_cds_1545 and ECOR38_cds_2653 and ECOR38_cds_2900)

Boundary reactions, extracellular space, both ways: 2,5-diketo-D-gluconate; Trans-Cinnamate.

Boundary reactions, extracellular space, leaves the system: Myo-Inositol hexakisphosphate.

Boundary reactions, periplasm, both ways: 3 Hydroxydodecanoic 6 en acid.

Genes: ECOR38_cds_1717, ECOR38_cds_2703, ECOR38_cds_3786, ECOR38_cds_0630, ECOR38_cds_1663, ECOR38_cds_1979, ECOR38_cds_2391, ECOR38_cds_0011, ECOR38_cds_1934, ECOR38_cds_3482, ECOR38_cds_2092, ECOR38_cds_3560, ECOR38_cds_1124, ECOR38_cds_1125, ECOR38_cds_1126, ECOR38_cds_1545, ECOR38_cds_2652, ECOR38_cds_2653, ECOR38_cds_2900, ECOR38_cds_2447, ECOR38_cds_3241, ECOR38_cds_3243, ECOR38_cds_0657, ECOR38_cds_0658, ECOR38_cds_4693, ECOR38_cds_2591, ECOR38_cds_3250, ECOR38_cds_1515, ECOR38_cds_1516, ECOR38_cds_4488, ECOR38_cds_4862, ECOR38_cds_3319, ECOR38_cds_5043, ECOR38_cds_4622, ECOR38_cds_3495, ECOR38_cds_2244, ECOR38_cds_0815, ECOR38_cds_3094, ECOR38_cds_3841